Drug metabolism - cytochrome P450 in Limosilactobacillus reuteri
Subsystem of Lactobacillus reuteri strain LTH2584 (Tjmoutinho/Lactobacillus), a genome-scale metabolic model of Limosilactobacillus reuteri. It holds 3 reactions and 4 genes.
The model file names no subsystems; reactions are grouped by the subsystem or pathway that their identifiers have in BiGG, VMH, KEGG or MetaCyc, so a group may be only a fragment of its pathway.

reaction | equation | compartment | EC | gene rule | PMID
rxn11838_c: 4-hydroxy-5-phenyltetrahydro-1,3-oxazin-2-one:NAD+ oxidoreductase | NAD + 4-Hydroxy-5-phenyltetrahydro-1,3-oxazin-2-one ⇌ NADH + H+ + 5-Phenyl-1,3-oxazinane-2,4-dione | cytosol | 1.1.1.1 | 1598__SBML_DOTZSBML_DOT__peg_._1072 or 1598__SBML_DOTZSBML_DOT__peg_._1824 or 1598__SBML_DOTZSBML_DOT__peg_._610 or 1598__SBML_DOTZSBML_DOT__peg_._653 | -
rxn11809_c: alcophosphamide:NAD+ oxidoreductase | NADH + H+ + Aldophosphamide ⇌ NAD + Alcophosphamide | cytosol | 1.1.1.1 | 1598__SBML_DOTZSBML_DOT__peg_._1072 or 1598__SBML_DOTZSBML_DOT__peg_._1824 or 1598__SBML_DOTZSBML_DOT__peg_._610 or 1598__SBML_DOTZSBML_DOT__peg_._653 | -
rxn11834_c: 2-phenyl-1,3-propanediol monocarbamate:NAD+ oxidoreductase | NAD + 2-Phenyl-1,3-propanediol monocarbamate ⇌ NADH + H+ + 3-Carbamoyl-2-phenylpropionaldehyde | cytosol | 1.1.1.1 | 1598__SBML_DOTZSBML_DOT__peg_._1072 or 1598__SBML_DOTZSBML_DOT__peg_._1824 or 1598__SBML_DOTZSBML_DOT__peg_._610 or 1598__SBML_DOTZSBML_DOT__peg_._653 | -

Genes: 1598__SBML_DOTZSBML_DOT__peg_._1072, 1598__SBML_DOTZSBML_DOT__peg_._1824, 1598__SBML_DOTZSBML_DOT__peg_._610, 1598__SBML_DOTZSBML_DOT__peg_._653